Pathway: ABC transporters - Stenotrophomonas sp. 169
KEGG pathway steq02010
Organism: Stenotrophomonas sp. 169 (Prokaryotes > Bacteria > other Gammaproteobacteria > Stenotrophomonas)
Projected from a reference pathway through KEGG orthologs, so not all of it need apply to this organism.
Class: Environmental Information Processing > Membrane transport

The ATP-binding cassette (ABC) transporters form one of the largest known protein families, and are widespread in bacteria, archaea, and eukaryotes. They couple ATP hydrolysis to active transport of a wide variety of substrates such as ions, sugars, lipids, sterols, peptides, proteins, and drugs. The structure of a prokaryotic ABC transporter usually consists of three components; typically two integral membrane proteins each having six transmembrane segments, two peripheral proteins that bind and hydrolyze ATP, and a periplasmic (or lipoprotein) substrate-binding protein. Many of the genes for the three components form operons as in fact observed in many bacterial and archaeal genomes. On the other hand, in a typical eukaryotic ABC transporter, the membrane spanning protein and the ATP-binding protein are fused, forming a multi-domain protein with the membrane-spanning domain (MSD) and the nucleotide-binding domain (NBD).

Interactions and regulation (reference wiring, genes placed by orthology):
- Orthophosphate is linked to the complex of pstB + pstA + pstC + pstS (relation type not given).
- Lipopolysaccharide is linked to the complex of ICJ04_02455 [wzt] + ICJ04_02450 [wzm] (relation type not given).
- Sodium cation is linked to the complex of ICJ04_17155 [natA] + ICJ04_17150 [natB] (relation type not given).
- Fe3+ is linked to ICJ04_03745 [afuA] (relation type not given).
- Molybdate is linked to the complex of ICJ04_08870 [modC] + modB + modA (relation type not given).
- Lipoprotein is linked to the complex of lolD + ICJ04_11335 [lolC_E_F] (relation type not given).
- Putrescine is linked to the complex of ICJ04_12195 [potI] + potA + ICJ04_12225 [potF] + ICJ04_12200 [potH] (relation type not given).
- Lipopolysaccharide is linked to the complex of lptB + lptG + lptF (relation type not given).
- Heme is linked to the complex of ccmA + ccmB + ICJ04_07175 [ccmC] (relation type not given).
- Maltose/Maltodextrin is linked to ugpC (relation type not given).
- Galactose oligosaccharide/Cyclomaltodextrin/Maltodextrin is linked to ugpC (relation type not given).
- Melibiose/Raffinose/Isomaltotriose is linked to ugpC (relation type not given).
- Mannitol/D-Sorbitol is linked to ugpC (relation type not given).
- D-Methionine is linked to the complex of ICJ04_15335 [metN] + ICJ04_15330 [metI] + ICJ04_15545 [metQ] (relation type not given).
- Sucrose/Maltose/alpha,alpha-Trehalose is linked to ugpC (relation type not given).
- Cellobiose is linked to ugpC (relation type not given).
- alpha-1,5-L-Arabinobiose/alpha-1,5-L-Arabinotriose/alpha-1,5-L-Arabinotetraose is linked to ugpC (relation type not given).
- Chitobiose is linked to ugpC (relation type not given).
- Phospholipid is linked to the complex of ICJ04_02605 [mlaF]/ICJ04_18070 [mlaF] + ICJ04_02610 [mlaE]/ICJ04_18075 [mlaE] + ICJ04_18085 [mlaC] + mlaD/ICJ04_02600 [mlaD] + ICJ04_18090 [mlaB] (relation type not given).
- D-Glucose/D-Mannose is linked to ugpC (relation type not given).

Genes:
- modA (ICJ04_08860): molybdate ABC transporter substrate-binding protein [K02020]
- modB (ICJ04_08865): molybdate ABC transporter permease subunit [K02018]
- ICJ04_08870: ATP-binding cassette domain-containing protein [K02017; EC 7.3.2.5]
- ICJ04_03745: ABC transporter substrate-binding protein [K02012]
- ICJ04_12225: polyamine ABC transporter substrate-binding protein [K11073]
- ICJ04_12195: ABC transporter permease subunit [K11074]
- ICJ04_12200: ABC transporter permease subunit [K11075]
- potA (ICJ04_12205): polyamine ABC transporter ATP-binding protein [K11076; EC 7.6.2.16]
- ugpC (ICJ04_11375): sn-glycerol-3-phosphate ABC transporter ATP-binding protein UgpC [K10112; EC 7.5.2.-]
- ICJ04_18085: ABC transporter substrate-binding protein [K07323]
- ICJ04_02600: MCE family protein [K02067]
- mlaD (ICJ04_18080): outer membrane lipid asymmetry maintenance protein MlaD [K02067]
- ICJ04_02610: MlaE family lipid ABC transporter permease subunit [K02066]
- ICJ04_18075: ABC transporter permease [K02066]
- ICJ04_18090: STAS domain-containing protein [K07122]
- ICJ04_02605: ABC transporter ATP-binding protein [K02065]
- ICJ04_18070: ATP-binding cassette domain-containing protein [K02065]
- pstS (ICJ04_12360): phosphate ABC transporter substrate-binding protein PstS [K02040]
- pstS (ICJ04_12365): phosphate ABC transporter substrate-binding protein PstS [K02040]
- pstC (ICJ04_12370): phosphate ABC transporter permease subunit PstC [K02037]
- pstA (ICJ04_12375): phosphate ABC transporter permease PstA [K02038]
- pstB (ICJ04_12380): phosphate ABC transporter ATP-binding protein PstB [K02036; EC 7.3.2.1]
- ICJ04_15545: MetQ/NlpA family ABC transporter substrate-binding protein [K02073]
- ICJ04_15330: ABC transporter permease [K02072]
- ICJ04_15335: methionine ABC transporter ATP-binding protein [K02071]
- ICJ04_02450: ABC transporter permease [K09690]
- ICJ04_02455: ABC transporter ATP-binding protein [K09691; EC 7.5.2.14]
- ICJ04_17150: ABC transporter permease [K09696]
- ICJ04_17155: ATP-binding cassette domain-containing protein [K09697; EC 7.2.2.4]
- ICJ04_11335: lipoprotein-releasing ABC transporter permease subunit [K09808]
- lolD (ICJ04_11330): lipoprotein-releasing ABC transporter ATP-binding protein LolD [K09810; EC 7.6.2.-]
- ccmD (ICJ04_07170): heme exporter protein CcmD [K02196]
- ICJ04_07175: heme ABC transporter permease [K02195]
- ccmB (ICJ04_07180): heme exporter protein CcmB [K02194]
- ccmA (ICJ04_07185): heme ABC exporter ATP-binding protein CcmA [K02193; EC 7.6.2.5]
- lptF (ICJ04_02670): LPS export ABC transporter permease LptF [K07091]
- lptG (ICJ04_02675): LPS export ABC transporter permease LptG [K11720]
- lptB (ICJ04_04665): LPS export ABC transporter ATP-binding protein [K06861; EC 7.5.2.5]
- ICJ04_16325: ABC transporter permease [K09811]
- ftsE (ICJ04_16330): cell division ATP-binding protein FtsE [K09812]
- msbA (ICJ04_11965): lipid A export permease/ATP-binding protein MsbA [K11085; EC 7.5.2.6]
- ICJ04_07980: type I secretion system permease/ATPase [K11004]
- smrA (ICJ04_12715): multidrug efflux ABC transporter SmrA [K18893]
- cydC (ICJ04_06595): thiol reductant ABC exporter subunit CydC [K16012]
- cydD (ICJ04_06590): thiol reductant ABC exporter subunit CydD [K16013]
- macB (ICJ04_12415): MacB family efflux pump subunit [K05685; EC 7.6.2.-]

Compounds on the reference map, across all species:
Orthophosphate; L-Glutamate; D-Glucose; Heme; Manganese; Glycine; Zinc cation; L-Alanine; L-Lysine; L-Aspartate; Glutathione; Sulfate; L-Arginine; L-Glutamine; L-Serine; Copper; L-Ornithine; L-Phenylalanine; Urea; Nitrite; Sucrose; sn-Glycerol 3-phosphate; D-Fructose; Oligopeptide; Dipeptide; Choline; Glycerol; Biotin; D-Ribose; L-Leucine; Putrescine; L-Histidine; myo-Inositol; N-Acetyl-D-glucosamine; L-Proline; L-Amino acid; D-Mannose; Cobalt ion; D-Xylose; L-Valine; Cellobiose; L-Threonine; Maltose; Adenosine; Lactose; Nitrate; Taurine; Riboflavin; L-Arabinose; HCO3-; Nickel; Inosine; Uridine; Spermidine; Thiosulfate; Deoxyguanosine; D-Galacturonate; Lipopolysaccharide; Thiamine; Xylitol; Guanosine; Mannitol; L-Isoleucine; 5-Aminolevulinate; Pectate; Cytidine; Carnitine; L-Cystine; Raffinose; Erythritol; Deoxyuridine; Deoxyadenosine; Betaine; D-Sorbitol; D-Methionine; Phospholipid; Deoxycytidine; Choline sulfate; Cyclomaltodextrin; alpha,alpha-Trehalose; Orthophosphoric monoester; Hydroxyproline; Inositol 1-phosphate; 4-Trimethylammoniobutanoate; 4-Amino-5-hydroxymethyl-2-methylpyrimidine; Sodium cation; Cyanate; D-Allose; Phthalate; Xylobiose; Bacitracin; Chitobiose; Nopaline; D-Rhamnose; Xanthosine; Lipoprotein; Maltotriose; Maltodextrin; Oleandomycin; Isomaltotriose; Digalacturonate; 2-Aminoethylphosphonate; Galactose oligosaccharide; Methyl beta-D-galactoside; (E)-4-(Trimethylammonio)but-2-enoate; Octopine; Ciprofloxacin; Melibiose; Deoxyinosine; Vitamin B12; Fe(III)hydroxamate; Fe(III)dicitrate; Fe-enterobactin; Molybdate; Norfloxacin; Capsular polysaccharide; Lipo-oligosaccharide; Teichoic acid; Hemine; Sparfloxacin; Moxifloxacin; Polymyxin B; Colistin sulfate; Fe2+; Fe3+; Alkanesulfonate; Coelichelin; AI-2; Mannopine; Nickel(2+); N-Formyl-4-amino-5-aminomethyl-2-methylpyrimidine; alpha-1,5-L-Arabinobiose; alpha-1,5-L-Arabinotriose; alpha-1,5-L-Arabinotetraose; Aldotetraouronic acid; Tungstate; D-Galactofuranose; S-Methyl-L-cysteine; Maltotetraose
